Galactose metabolism in Salmonella enterica subsp enterica serovar Typhi str Ty2
Subsystem of AGORA2 Salmonella enterica subsp enterica serovar Typhi str Ty2, a genome-scale metabolic model of Salmonella enterica subsp enterica serovar Typhi str Ty2, version 2.01. It holds 10 reactions and 18 genes.

1. 2-dehydro-3-deoxy-6-phosphogalactonate aldolase (DDPGALA), EC 4.1.2.21
   2-Dehydro-3-deoxy-D-galactonate 6-phosphate <=> Glyceraldehyde 3-phosphate + Pyruvate  (cytosol)
   Genes: T_RS15860

2. galactose-6-phosphate isomerase (GAL6PI), EC 5.3.1.26
   6-Phospho-D-galactose <=> D-Tagatose 6-phosphate  (cytosol)
   Genes: WP_000151698.1 or T_RS00530

3. Galactitol-1-phosphate dehydrogenase (GLTPD), EC 1.1.1.251
   Galactitol 1-phosphate + NAD+ <=> H+ + NADH + D-Tagatose 6-phosphate  (cytosol)
   Genes: (T_RS16130 or WP_000844177.1) or (WP_000844177.1 or T_RS16130)

4. Galactokinase (GALK), EC 2.7.1.6
   ATP + D-Galactose => ADP + D-galactopyranose 1-phosphate + H+  (cytosol)
   Genes: WP_001049364.1 or T_RS10755

5. Galactose-1-Phosphate Uridylyltransferase (GALT), EC 2.7.7.10, 2.7.7.64
   D-galactopyranose 1-phosphate + H+ + UTP <=> Diphosphate + UDP-D-galactose(2-)  (cytosol)
   Genes: WP_000187468.1 or T_RS10750

6. UDPglucose 4-Epimerase (UDPG4E), EC 5.1.3.2
   UDPglucose <=> UDP-D-galactose(2-)  (cytosol)
   Genes: T_RS10745 or WP_001265456.1 or T_RS22150 or T_RS03945

7. UDPglucose-Hexose-1-Phosphate Uridylyltransferase (UGLT), EC 2.7.7.12
   D-galactopyranose 1-phosphate + UDPglucose <=> D-Glucose 1-phosphate + UDP-D-galactose(2-)  (cytosol)

8. UTP-Glucose-1-Phosphate Uridylyltransferase (GALU), EC 2.7.7.9
   D-Glucose 1-phosphate + H+ + UTP <=> Diphosphate + UDPglucose  (cytosol)
   Genes: WP_000729450.1 or WP_000981469.1 or T_RS08470 or T_RS03900

9. galactitol-1-phosphate:NAD+ oxidoreductase (GTLPOR)
   Galactitol 1-phosphate + NAD+ <=> L-Tagatose 6-phosphate + NADH  (cytosol)
   Genes: WP_000844177.1 or T_RS16130

10. 1,4-Lactone hydroxyacylhydrolase (LHAH)
   1,4-Lactone + H2O <=> 4-Hydroxyacid + H+  (cytosol)
   Genes: WP_000560526.1